Pseudomonas aeruginosa PAO1 SEED model (binfalse/BiVeS-SBML): NAD and NADP cofactor biosynthesis global
Organism: Pseudomonas aeruginosa PAO1
13 reactions and 15 genes.

reaction | equation | compartment | EC | gene rule | PMID
ADPribose ribophosphohydrolase | H2O + ADPribose → AMP + ribose-5-phosphate | cytosol | 3.6.1.13 | peg.4968 | -
Nicotinamide amidohydrolase | H2O + Nicotinamide → NH3 + Niacin | cytosol | 3.5.1.19 | peg.4915 | -
Nicotinate D-ribonucleotide:pyrophosphate phosphoribosyltransferase | PPi + Nicotinate ribonucleotide ⇌ H+ + PRPP + Niacin | cytosol | 2.4.2.11 | (peg.4376) or (peg.4916) | -
Nicotinate-nucleotide:pyrophosphate phosphoribosyltransferase | 2 H+ + PRPP + Quinolinate → CO2 + PPi + Nicotinate ribonucleotide | cytosol | 2.4.2.19 | peg.4524 | -
ATP:nicotinamide-nucleotide adenylyltransferase | ATP + Nicotinate ribonucleotide ⇌ PPi + Deamido-NAD | cytosol | 2.7.7.1 | (peg.4005) or (peg.4914) | -
Deamino-NAD+:ammonia ligase (AMP-forming) | ATP + NH3 + Deamido-NAD → NAD + PPi + AMP | cytosol | 6.3.1.5 | peg.4917 | -
3-Hydroxy-L-kynurenine hydrolase | H2O + 3-Hydroxy-L-kynurenine → L-Alanine + H+ + 3-Hydroxyanthranilate | cytosol | 3.7.1.3 | peg.2080 | -
ATP:N-ribosylnicotinamide 5'-phosphotransferase | ATP + N-Ribosylnicotinamide ⇌ ADP + Nicotinamide ribonucleotide | cytosol | 2.7.1.22 | peg.1957 | -
L-aspartate oxidase | O2 + L-Aspartate → H2O2 + H+ + Iminoaspartate | cytosol | 1.4.3.16 | peg.762 | -
quinolinate synthase | Glycerone-phosphate + Iminoaspartate → 2 H2O + Phosphate + H+ + Quinolinate | cytosol | 2.5.1.72 | peg.1005 | -
ATP:NAD+ 2'-phosphotransferase | ATP + NAD ⇌ NADP + ADP | cytosol | 2.7.1.23 | peg.3088 | -
L-tryptophan:oxygen 2,3-oxidoreductase (decyclizing) | O2 + alpha-Amino-beta-(3-indolyl)-propionic acid → N-Formylkynurenine | cytosol | 1.13.11.11 | peg.2579 | -
N-Formyl-L-kynurenine amidohydrolase | H2O + N-Formylkynurenine ⇌ Formate + H+ + L-Kynurenine | cytosol | 3.5.1.9 | peg.2081 | -

Genes: peg.4968, peg.1005, peg.4005, peg.4914, peg.4915, peg.4376, peg.4916, peg.2081, peg.2080, peg.1957, peg.4524, peg.4917, peg.762, peg.3088, peg.2579